A KEGG organism pathway
Organism: Hyphomicrobium sp. 1Nfss2.1 (Prokaryotes > Bacteria > Alphaproteobacteria > Hyphomicrobium)
Genes are placed on KEGG's reference pathway by orthology. The organism may not use every step.
Only part of this genome's gene assignments is listed here.

## Interactions and regulation (reference wiring, genes placed by orthology)
* Key: -> activation, -| inhibition, => induced expression, =| repressed expression, --- binding, -+- dissociation, ..> indirect effect, -/- lost interaction, ... state change.
* blaP -| beta-Lactam antibiotics
* beta-Lactam antibiotics -| HNF_1714 [ftsI]; HNF_3882 [tolC]

## Genes
* nagZ (HNF_3896): beta-N-acetylhexosaminidase [K01207; EC 3.2.1.52]
* HNF_1714: cell division protein FtsI (penicillin-binding protein 3) [K03587; EC 3.4.16.4]
* HNF_3882: outer membrane protein [K12340]
* blaP (HNF_0475): beta-lactamase class A [K17836; EC 3.5.2.6]

The pathway described above: beta-Lactam resistance - Hyphomicrobium sp. 1Nfss2.1
KEGG pathway hyph01501
Class: Human Diseases > Drug resistance: antimicrobial

The beta-lactam antibiotics are the most widely used group of antibiotics, which exert their effect by interfering with the structural crosslinking of peptidoglycans in bacterial cell walls. Over the past decades, a rapid increase in the number of beta-lactam-resistant clinical isolates is observed. Bacterial resistance to beta-lactam antibiotics can be achieved by any of the following strategies: producing inactivating enzymes called beta-lactamases, altering the beta-lactam targets of penicillin-binding proteins (PBPs), reducing transport of beta-lactams into the periplasmic space via changes in porins, and using the mechanisms for exclusion of beta-lactams by way of efflux pumps. Resistance may result from intrinsic properties of organisms, through gene mutations, and through plasmid- and transposon-specified genes.
